Lysine metabolism in Clostridium butyricum E4 str. BoNT E BL5262
Subsystem of AGORA 1.03 Clostridium butyricum E4 str. BoNT E BL5262, a genome-scale metabolic model of Clostridium butyricum E4 str. BoNT E BL5262. It holds 10 reactions and 17 genes.

reaction | equation | compartment | EC | gene rule | PMID
Acetyl-L,L-diaminopimelate aminotransferase | 2-Oxoglutarate + N6-Acetyl-LL-2,6-diaminoheptanedioate ⇌ N Acetyl L 2 amino 6 oxopimelate + L-glutamate(1-) | cytosol | - | g.2662.peg.2021 | -
5-Aminopentanamide amidohydrolase | 5-Aminopentanamide + Water → 5-Aminopentanoate + Ammonium | cytosol | 3.5.1.30 | g.2662.peg.1478 | -
N-acetyl-L,L-diaminopimelate deacetylase irreversible | Water + N6-Acetyl-LL-2,6-diaminoheptanedioate → LL-2,6-Diaminoheptanedioate + acetate | cytosol | - | g.2662.peg.6 or g.2662.peg.1732 or g.2662.peg.3338 | -
diaminopimelate epimerase | LL-2,6-Diaminoheptanedioate ⇌ meso-2,6-Diaminoheptanedioate | cytosol | 5.1.1.7 | g.2662.peg.1323 | -
diaminopimelate decarboxylase | meso-2,6-Diaminoheptanedioate + proton → carbon dioxide + L-lysinium(1+) | cytosol | 4.1.1.20 | g.2662.peg.3912 | -
lysine decarboxylase | proton + L-lysinium(1+) → 1,5-Diaminopentane + carbon dioxide | cytosol | 4.1.1.18 | g.2662.peg.2646 or g.2662.peg.454 | -
dihydrodipicolinate synthase | L-Aspartate 4-semialdehyde + pyruvate → 2,3-Dihydrodipicolinate + 2 Water + proton | cytosol | - | g.2662.peg.2450 or g.2662.peg.3034 or g.2662.peg.3373 or g.2662.peg.4194 | -
dihydrodipicolinate reductase (NADPH) | 2,3-Dihydrodipicolinate + proton + Nicotinamide adenine dinucleotide phosphate - reduced → Nicotinamide adenine dinucleotide phosphate + 2,3,4,5-Tetrahydrodipicolinate | cytosol | 1.3.1.26 | g.2662.peg.2323 | -
homocitrate synthase | Acetyl-CoA + 2-Oxoglutarate + Water → Coenzyme A + proton + Homocitrate | cytosol | - | g.2662.peg.3656 or g.2662.peg.3429 or g.2662.peg.3048 | -
L-2-Amino-6-oxopimelate conversion to 2,3,4,5-Tetrahydrodipicolinate (spontaneous) | L-2-Amino-6-oxopimelate → Water + proton + 2,3,4,5-Tetrahydrodipicolinate | cytosol | - | - | -

Genes: g.2662.peg.2021, g.2662.peg.1478, g.2662.peg.6, g.2662.peg.1732, g.2662.peg.3338, g.2662.peg.3912, g.2662.peg.1323, g.2662.peg.2323, g.2662.peg.2450, g.2662.peg.3034, g.2662.peg.3373, g.2662.peg.4194, g.2662.peg.3656, g.2662.peg.3429, g.2662.peg.3048, g.2662.peg.2646, g.2662.peg.454